One subsystem of AGORA2 Cronobacter sakazakii ATCC BAA 894, a genome-scale metabolic model of Cronobacter sakazakii ATCC BAA 894, version 2.01: 17 reactions and 10 genes.

- Glyceraldehyde 3-phosphate + H+ + Pyruvate -> CO2 + 1-deoxy-D-xylulose 5-phosphate in the cytosol. 1-deoxy-D-xylulose 5-phosphate synthase (EC 4.1.3.37), encoded by 290339.8.peg.2573.
- 1-deoxy-D-xylulose 5-phosphate + H+ + NADPH <-> 2-C-methyl-D-erythritol 4-phosphate + NADP+ in the cytosol. 1-deoxy-D-xylulose reductoisomerase, reversible (EC 1.1.1.267), encoded by g.683.peg.1015.
- 2-C-methyl-D-erythritol 4-phosphate + CTP + H+ -> 4-(cytidine 5-diphospho)-2-C-methyl-D-erythritol + Diphosphate in the cytosol. 2-C-methyl-D-erythritol 4-phosphate cytidylyltransferase (EC 2.7.7.60), encoded by g.683.peg.3747.
- 4-(cytidine 5-diphospho)-2-C-methyl-D-erythritol + ATP -> 2-phospho-4-(cytidine 5-diphospho)-2-C-methyl-D-erythritol + ADP + H+ in the cytosol. 4-(cytidine 5-diphospho)-2-C-methyl-D-erythritol kinase (EC 2.7.1.148), encoded by g.683.peg.224.
- 2-phospho-4-(cytidine 5-diphospho)-2-C-methyl-D-erythritol -> 2-C-methyl-D-erythritol 2,4-cyclodiphosphate + CMP in the cytosol. 2-C-methyl-D-erythritol 2,4-cyclodiphosphate synthase (EC 4.6.1.12), encoded by g.683.peg.3345.
- 2-C-methyl-D-erythritol 2,4-cyclodiphosphate + NADH -> 1-hydroxy-2-methyl-2-(E)-butenyl 4-diphosphate + H2O + NAD+ in the cytosol. 2C-methyl-D-erythritol 2,4 cyclodiphosphate dehydratase (EC 1.17.7.1), encoded by g.683.peg.3904.
- 1-hydroxy-2-methyl-2-(E)-butenyl 4-diphosphate + H+ + NADH -> Dimethylallyl diphosphate + H2O + NAD+ in the cytosol. 1-hydroxy-2-methyl-2-(E)-butenyl 4-diphosphate reductase (dmpp) (EC 1.17.1.2), encoded by g.683.peg.2910.
- 1-hydroxy-2-methyl-2-(E)-butenyl 4-diphosphate + H+ + NADPH <-> Dimethylallyl diphosphate + H2O + NADP+ in the cytosol. 4-hydroxy-3-methylbut-2-enyl diphosphate reductase (NADP), reversible (EC 1.17.1.2), encoded by g.683.peg.2910.
- 1-hydroxy-2-methyl-2-(E)-butenyl 4-diphosphate + H+ + NADH -> H2O + Isopentenyl diphosphate + NAD+ in the cytosol. 1-hydroxy-2-methyl-2-(E)-butenyl 4-diphosphate reductase (ipdp) (EC 1.17.1.2), encoded by g.683.peg.2910.
- 2-trans,6-trans,10-trans-geranylgeranyl diphosphate(3-) + Isopentenyl diphosphate -> all-trans-Pentaprenyl diphosphate + Diphosphate in the cytosol. geranylgeranyltranstransferase (EC 2.5.1.81), encoded by g.683.peg.2556 or g.683.peg.2443.
- Isopentenyl diphosphate + all-trans-Pentaprenyl diphosphate -> all-trans-Hexaprenyl diphosphate + Diphosphate in the cytosol. trans-pentaprenyltranstransferase (EC 2.5.1.90), encoded by g.683.peg.2443 or g.683.peg.2556.
- all-trans-Hexaprenyl diphosphate + Isopentenyl diphosphate -> all-trans-Heptaprenyl diphosphate + Diphosphate in the cytosol. trans-hexaprenyltranstransferase (EC 2.5.1.30), encoded by g.683.peg.2556 or g.683.peg.2443.
- all-trans-Heptaprenyl diphosphate + Isopentenyl diphosphate -> all-trans-Octaprenyl diphosphate + Diphosphate in the cytosol. all-trans-Heptaprenyltransferase (EC 2.5.1.90), encoded by g.683.peg.2556 or g.683.peg.2443.
- 1-hydroxy-2-methyl-2-(E)-butenyl 4-diphosphate + H+ + NADPH -> H2O + Isopentenyl diphosphate + NADP+ in the cytosol. isopentenyl-diphosphateNAD(P)+ oxidoreductase (EC 1.17.1.2), encoded by g.683.peg.2910.
- 2 2-trans,6-trans,10-trans-geranylgeranyl diphosphate(3-) <-> Prephytoene diphosphate + Diphosphate in the cytosol. geranylgeranyltransferase (EC 2.5.1.32), encoded by g.683.peg.2589.
- Prephytoene diphosphate <-> Phytoene + Diphosphate in the cytosol. geranylgeranyltransferase (EC 2.5.1.32), encoded by g.683.peg.2589.
- Prephytoene diphosphate <-> 15-cis-Phytoene + Diphosphate in the cytosol. geranylgeranyltransferase (EC 2.5.1.32), encoded by g.683.peg.2589.

Genes: g.683.peg.224, g.683.peg.2910, g.683.peg.1015, 290339.8.peg.2573, g.683.peg.2589, g.683.peg.2556, g.683.peg.2443, g.683.peg.3904, g.683.peg.3345, g.683.peg.3747

Subsystem: Terpenoid backbone biosynthesis